Glutathione metabolism in Bacillus cereus AH676
Subsystem of AGORA2 Bacillus cereus AH676, a genome-scale metabolic model of Bacillus cereus AH676, version 2.01. It holds 8 reactions and 16 genes.

1. Alanyl Aminopeptidase (Cys-Gly) (AMPTASECG), EC 3.4.11.1, 3.4.11.2, 3.4.11.23, 3.4.13.-, 3.4.13.18
   L-cysteinylglycine + Water => L-cysteine + Glycine  (cytosol)
   Genes: (WP_000022488.1 or BCERE0027_RS07635 or BCERE0027_RS25170 or BCERE0027_RS00625) or BCERE0027_RS23135 or (BCERE0027_RS17740 or BCERE0027_RS20025) or BCERE0027_RS11545

2. Gamma-Glutamylcysteine Synthetase (GLUCYS), EC 6.3.2.2
   ATP + L-cysteine + L-glutamate => ADP + gamma-L-Glutamyl-L-cysteine + proton + hydrogenphosphate  (cytosol)
   Genes: BCERE0027_RS27410

3. Glutathione Synthetase (GTHS), EC 6.3.2.3
   ATP + gamma-L-Glutamyl-L-cysteine + Glycine => ADP + Reduced glutathione + proton + hydrogenphosphate  (cytosol)
   Genes: BCERE0027_RS27410

4. glutathione:NADP+ oxidoreductase (CoA-acylating) (GLTNOR)
   Coenzyme A + Reduced glutathione + Nicotinamide adenine dinucleotide phosphate <=> CoA-glutathione + Nicotinamide adenine dinucleotide phosphate - reduced  (cytosol)
   Genes: WP_000087547.1 or BCERE0027_RS03855

5. Glutathione: 15-HPETE oxidoreductase (GOR)
   15(S)-HPETE(1-) + 2 Reduced glutathione <=> Oxidized glutathione + Water + (15S)-15-Hydroxy-5,8,11-cis-13-trans-eicosatetraenoate  (cytosol)
   Genes: WP_000219440.1

6. Glutathione Peroxidase (GTHP), EC 1.11.1.9
   2 Reduced glutathione + Hydrogen peroxide => Oxidized glutathione + 2 Water  (cytosol)
   Genes: WP_000219440.1 or WP_000219440.1

7. 5-Oxoproline Amidohydrolase (ATP-Hydrolysing) (Ir) (OPAHir), EC 3.5.2.9
   5-oxoprolinate + ATP + 2 Water => ADP + L-glutamate + proton + hydrogenphosphate  (cytosol)
   Genes: WP_001209831.1 or BCERE0027_RS25230

8. trypanothione:hydroperoxide oxidoreductase (TPTHOR)
   N1,N8-Bis(glutathionyl)spermidine + Hydroperoxide <=> Water + ROH + Trypanothione disulfide  (cytosol)
   Genes: WP_000633727.1 or WP_000924420.1

Genes: WP_000022488.1, BCERE0027_RS07635, BCERE0027_RS25170, BCERE0027_RS00625, BCERE0027_RS23135, BCERE0027_RS17740, BCERE0027_RS20025, BCERE0027_RS11545, WP_000087547.1, BCERE0027_RS03855, BCERE0027_RS27410, WP_000219440.1, WP_001209831.1, BCERE0027_RS25230, WP_000633727.1, WP_000924420.1